De Novo Triacylglycerol Biosynthesis TG(24:0/18:3(9Z,12Z,15Z)/20:5(5Z,8Z,11Z,14Z,17Z)) (SMP0020531, PW021406)

Organism: Homo sapiens
Category: Metabolic

Description:
A triglyceride (TG, triacylglycerol, TAG, or triacylglyceride) is an ester derived from glycerol and three fatty acids. Triglycerides are the main constituents of body fat in humans and other animals, as well as vegetable fat. They are also present in the blood to enable the bidirectional transference of adipose fat and blood glucose from the liver, and are a major component of human skin oils. (Wikipedia) De novo biosynthesis of triglycerides is also known as the phosphatidic acid pathway, and it is mainly associated with the liver and adipose tissue. All membrane-localized enzymes are coloured dark green in the image. First, dihydroxyacetone phosphate (or glycerone phosphate) from glycolysis is used by the cytosolic enzyme glycerol-3-phosphate dehydrogenase [NAD(+)] to synthesize sn-glycerol 3-phosphate. Second, the mitochondrial outer membrane enzyme glycerol-3-phosphate acyltransferase esterifies an acyl-group to the sn-1 position of sn-glycerol 3-phosphate to form 1-acyl-sn-glycerol 3-phosphate (lysophosphatidic acid or LPA). The next three steps are localized to the endoplasmic reticulum membrane. The enzyme 1-acyl-sn-glycerol-3-phosphate acyltransferase converts LPA into phosphatidic acid (1,2-diacyl-sn-glycerol 3-phosphate) by esterifying an acyl-group to the sn-2 position of the glycerol backbone. Next, magnesium-dependent phosphatidate phosphatase catalyzes the conversion of phosphatidic acid into diacylglycerol. Last, the enzyme diacylglycerol O-acyltransferase synthesizes triacylglycerol from diacylglycerol and a fatty acyl-CoA.

Steps:
1. NADH + Dihydroxyacetone phosphate + Hydrogen Ion => NAD + Glycerol 3-phosphate; enzyme: Glycerol-3-phosphate dehydrogenase [NAD(+)], cytoplasmic (GPD1)
2. Tetracosanoyl-CoA + Glycerol 3-phosphate => Coenzyme A + LPA(24:0/0:0); enzyme: Glycerol-3-phosphate acyltransferase 1, mitochondrial (GPAM)
3. alpha-Linolenoyl-CoA + LPA(24:0/0:0) => Coenzyme A + PA(24:0/18:3(9Z,12Z,15Z)); enzyme: 1-acyl-sn-glycerol-3-phosphate acyltransferase alpha (AGPAT1)
4. Water + PA(24:0/18:3(9Z,12Z,15Z)) => DG(24:0/18:3(9Z,12Z,15Z)/0:0) + Phosphate; enzyme: Phosphatidate phosphatase LPIN1 (LPIN1)
5. DG(24:0/18:3(9Z,12Z,15Z)/0:0) + Eicosapentaenoyl-CoA => Coenzyme A + TG(24:0/18:3(9Z,12Z,15Z)/20:5(5Z,8Z,11Z,14Z,17Z)); enzyme: Diacylglycerol O-acyltransferase 1 (DGAT1)

Linked pathways:
Glycolysis via Dihydroxyacetone phosphate

Proteins:
Glycerol-3-phosphate acyltransferase 1, mitochondrial (GPAM, Q9HCL2); Glycerol-3-phosphate dehydrogenase [NAD(+)], cytoplasmic (GPD1, P21695); 1-acyl-sn-glycerol-3-phosphate acyltransferase alpha (AGPAT1, Q99943); Diacylglycerol O-acyltransferase 1 (DGAT1, O75907); Phosphatidate phosphatase LPIN1 (LPIN1, Q14693)

Metabolites:
Coenzyme A; DG(24:0/18:3(9Z,12Z,15Z)/0:0); Dihydroxyacetone phosphate; Eicosapentaenoyl-CoA; Glycerol 3-phosphate; Hydrogen Ion; LPA(24:0/0:0); NAD; NADH; PA(24:0/18:3(9Z,12Z,15Z)); Phosphate; TG(24:0/18:3(9Z,12Z,15Z)/20:5(5Z,8Z,11Z,14Z,17Z)); Tetracosanoyl-CoA; Water; alpha-Linolenoyl-CoA

References:
PMID 18238778, PMID 21873652, PMID 16214399, PMID 8944226, PMID 24549054, PMID 7772607, PMID 14702039, PMID 17974005